One subsystem of Stanieria-Cyanosphaera (paromita98/RECONSTRUCTION-OF-GENOME-SCALE-METABOLIC-MODEL), a genome-scale metabolic model of Stanieria cyanosphaera: 5 reactions and 1 gene.

- H2O + Gluconolactone -> H+ + GLCN in the cytosol. D-Glucono-1,5-lactone lactonohydrolase (EC 3.1.1.17, 3.1.1.18), encoded by NC_019748_1_1670063_1670905.
- H2O + L-Arabinono-1,5-lactone -> H+ + L-Arabinonate in the cytosol. L-Arabinono-1,5-lactone lactonohydrolase (EC 3.1.1.17, 3.1.1.18), encoded by NC_019748_1_1670063_1670905.
- H2O + L-Gulonolactone <-> H+ + Gulonate in the cytosol. L-Gulono-1,4-lactone lactonohydrolase (EC 3.1.1.17, 3.1.1.18), encoded by NC_019748_1_1670063_1670905.
- H2O + 2-Oxepanone -> H+ + 6-Hydroxyhexanoate in the cytosol. epsilon-Caprolactone lactonohydrolase (EC 3.1.1.17, 3.1.1.18), encoded by NC_019748_1_1670063_1670905.
- H2O + Dehydroascorbate -> 2,3-Dioxo-L-gulonate in the cytosol. L-Dehydroascorbate lactonohydrolase (EC 3.1.1.17, 3.1.1.18), encoded by NC_019748_1_1670063_1670905.

Subsystem: PWY-8142